Cardiolipin Biosynthesis CL(18:0/20:2(11Z,14Z)/14:0/22:6(4Z,7Z,10Z,13Z,16Z,19Z)) (SMP0650901)

Organism: Rattus norvegicus
Category: Metabolite Pathway / Metabolic
Propagated by homology from SMP0212994

Description:
Cardiolipin (CL) is an important component of the inner mitochondrial membrane where it constitutes about 20% of the total lipid composition. It is essential for the optimal function of numerous enzymes that are involved in mitochondrial energy metabolism (Wikipedia). Cardiolipin biosynthesis occurs mainly in the mitochondria, but there also exists an alternative synthesis route for CDP-diacylglycerol that takes place in the endoplasmic reticulum. This second route may supplement this pathway. All membrane-localized enzymes are coloured dark green in the image. First, dihydroxyacetone phosphate (or glycerone phosphate) from glycolysis is used by the cytosolic enzyme glycerol-3-phosphate dehydrogenase [NAD(+)] to synthesize sn-glycerol 3-phosphate. Second, the mitochondrial outer membrane enzyme glycerol-3-phosphate acyltransferase esterifies an acyl-group to the sn-1 position of sn-glycerol 3-phosphate to form 1-acyl-sn-glycerol 3-phosphate (lysophosphatidic acid or LPA). Third, the enzyme 1-acyl-sn-glycerol-3-phosphate acyltransferase converts LPA into phosphatidic acid (PA or 1,2-diacyl-sn-glycerol 3-phosphate) by esterifying an acyl-group to the sn-2 position of the glycerol backbone. PA is then transferred to the inner mitochondrial membrane to continue cardiolipin synthesis. Fourth, magnesium-dependent phosphatidate cytidylyltransferase catalyzes the conversion of PA into CDP-diacylglycerol. Fifth, CDP-diacylglycerol--glycerol-3-phosphate 3-phosphatidyltransferase synthesizes phosphatidylglycerophosphate (PGP). Sixth, phosphatidylglycerophosphatase and protein-tyrosine phosphatase dephosphorylates PGP to form phosphatidylglycerol (PG). Last, cardiolipin synthase catalyzes the synthesis of cardiolipin by transferring a phosphatidyl group from a second CDP-diacylglycerol to PG. It requires a divalent metal cation cofactor.

References:
PMID 15057822, PMID 22673903, PMID 15489334, PMID 15632090